De Novo Triacylglycerol Biosynthesis TG(22:1(13Z)/16:1(9Z)/18:3(9Z,12Z,15Z)) (PW138549)

Organism: Mus musculus
Category: Metabolic
Propagated by homology from PW024394

Description
A triglyceride (TG, triacylglycerol, TAG, or triacylglyceride) is an ester derived from glycerol and three fatty acids. Triglycerides are the main constituents of body fat in humans and other animals, as well as vegetable fat. They are also present in the blood to enable the bidirectional transference of adipose fat and blood glucose from the liver, and are a major component of human skin oils. (Wikipedia) De novo biosynthesis of triglycerides is also known as the phosphatidic acid pathway, and it is mainly associated with the liver and adipose tissue. All membrane-localized enzymes are coloured dark green in the image. First, dihydroxyacetone phosphate (or glycerone phosphate) from glycolysis is used by the cytosolic enzyme glycerol-3-phosphate dehydrogenase [NAD(+)] to synthesize sn-glycerol 3-phosphate. Second, the mitochondrial outer membrane enzyme glycerol-3-phosphate acyltransferase esterifies an acyl-group to the sn-1 position of sn-glycerol 3-phosphate to form 1-acyl-sn-glycerol 3-phosphate (lysophosphatidic acid or LPA). The next three steps are localized to the endoplasmic reticulum membrane. The enzyme 1-acyl-sn-glycerol-3-phosphate acyltransferase converts LPA into phosphatidic acid (1,2-diacyl-sn-glycerol 3-phosphate) by esterifying an acyl-group to the sn-2 position of the glycerol backbone. Next, magnesium-dependent phosphatidate phosphatase catalyzes the conversion of phosphatidic acid into diacylglycerol. Last, the enzyme diacylglycerol O-acyltransferase synthesizes triacylglycerol from diacylglycerol and a fatty acyl-CoA.

Proteins
Glycerol-3-phosphate dehydrogenase [NAD(+)], cytoplasmic (Gpd1, P13707); Glycerol-3-phosphate dehydrogenase [NAD(+)], cytoplasmic (Gpd1, Q5DTS5); Glycerol-3-phosphate acyltransferase; 1-acyl-sn-glycerol-3-phosphate acyltransferase

Genes in the diagram
Gpam, Agpat1, Lpin1, Dgat1

Metabolites
Coenzyme A; DG(22:1(13Z)/16:1(9Z)/0:0); Dihydroxyacetone phosphate; Erucoyl-CoA; Glycerol 3-phosphate; Hydrogen Ion; LysoPA(22:1(13Z)/0:0); NAD; NADH; PA(22:1(13Z)/16:1(9Z)); Palmitoleyl-CoA; Phosphate; TG(22:1(13Z)/16:1(9Z)/18:3(9Z,12Z,15Z)); Water; α-Linolenoyl-CoA

Reactions among these elements
1. Dihydroxyacetone phosphate + NADH => Glycerol 3-phosphate + NAD; enzyme: Glycerol-3-phosphate dehydrogenase [NAD(+)], cytoplasmic (Gpd1)
2. Erucoyl-CoA + Glycerol 3-phosphate => Coenzyme A + LysoPA(22:1(13Z)/0:0); enzyme: Glycerol-3-phosphate acyltransferase (Gpam)
3. LysoPA(22:1(13Z)/0:0) + Palmitoleyl-CoA => Coenzyme A + PA(22:1(13Z)/16:1(9Z)); enzyme: 1-Acyl-sn-glycerol-3-phosphate acyltransferase
4. PA(22:1(13Z)/16:1(9Z)) + Water => DG(22:1(13Z)/16:1(9Z)/0:0) + Phosphate; enzyme: Phosphatidate phosphatase
5. DG(22:1(13Z)/16:1(9Z)/0:0) + α-Linolenoyl-CoA => TG(22:1(13Z)/16:1(9Z)/18:3(9Z,12Z,15Z)) + Coenzyme A; enzyme: Diacylglycerol O-acyltransferase